A KEGG organism pathway
Organism: Burkholderia thailandensis 2002721643 (Prokaryotes > Bacteria > Betaproteobacteria > Burkholderia)
Genes are placed on KEGG's reference pathway by orthology. The organism may not use every step.

Reactions:
* L-Tyrosine => L-Tyrosyl-tRNA(Tyr). ATP + L-Tyrosine + tRNA(Tyr) <=> AMP + Diphosphate + L-Tyrosyl-tRNA(Tyr) (R02918, EC 6.1.1.1). Catalysed by tyrosyl-tRNA synthetase: tyrS (BG87_1130).
* L-Alanine => L-Alanyl-tRNA. ATP + L-Alanine + tRNA(Ala) <=> AMP + Diphosphate + L-Alanyl-tRNA (R03038, EC 6.1.1.7). Catalysed by alanyl-tRNA synthetase: alaS (BG87_2554).
* L-Arginine => L-Arginyl-tRNA(Arg). ATP + L-Arginine + tRNA(Arg) <=> AMP + Diphosphate + L-Arginyl-tRNA(Arg) (R03646, EC 6.1.1.19). Catalysed by arginyl-tRNA synthetase: argS (BG87_187).
* L-Asparaginyl-tRNA(Asn) => L-Aspartyl-tRNA(Asn). L-Asparaginyl-tRNA(Asn) + L-Glutamate + Orthophosphate + ADP <=> L-Aspartyl-tRNA(Asn) + L-Glutamine + ATP + H2O (R04212, EC 6.3.5.6). Catalysed by aspartyl-tRNA(Asn)/glutamyl-tRNA(Gln) amidotransferase subunit A: BG87_1515, gatA (BG87_390); aspartyl-tRNA(Asn)/glutamyl-tRNA(Gln) amidotransferase subunit B: gatB (BG87_389); aspartyl-tRNA(Asn)/glutamyl-tRNA(Gln) amidotransferase subunit C: gatC (BG87_391).
* L-Cysteine => L-Cysteinyl-tRNA(Cys). ATP + L-Cysteine + tRNA(Cys) <=> AMP + Diphosphate + L-Cysteinyl-tRNA(Cys) (R03650, EC 6.1.1.16). Catalysed by cysteinyl-tRNA synthetase: cysS (BG87_1850).
* L-Glutamine => Glutaminyl-tRNA. ATP + L-Glutamine + tRNA(Gln) <=> AMP + Diphosphate + Glutaminyl-tRNA (R03652, EC 6.1.1.18). Catalysed by glutaminyl-tRNA synthetase: glnS (BG87_2558).
* Glutaminyl-tRNA => L-Glutamyl-tRNA(Gln). Glutaminyl-tRNA + L-Glutamate + Orthophosphate + ADP <=> L-Glutamyl-tRNA(Gln) + L-Glutamine + ATP + H2O (R03905, EC 6.3.5.7). Catalysed by aspartyl-tRNA(Asn)/glutamyl-tRNA(Gln) amidotransferase subunit A: BG87_1515, gatA; aspartyl-tRNA(Asn)/glutamyl-tRNA(Gln) amidotransferase subunit B: gatB; aspartyl-tRNA(Asn)/glutamyl-tRNA(Gln) amidotransferase subunit C: gatC.
* Glycine => Glycyl-tRNA(Gly). ATP + Glycine + tRNA(Gly) <=> AMP + Diphosphate + Glycyl-tRNA(Gly) (R03654, EC 6.1.1.14). Catalysed by glycyl-tRNA synthetase alpha chain: glyQ (BG87_3308); glycyl-tRNA synthetase beta chain: glyS (BG87_3309).
* L-Histidine => L-Histidyl-tRNA(His). ATP + L-Histidine + tRNA(His) <=> AMP + Diphosphate + L-Histidyl-tRNA(His) (R03655, EC 6.1.1.21). Catalysed by histidyl-tRNA synthetase: hisS (BG87_2135).
* L-Isoleucine => L-Isoleucyl-tRNA(Ile). ATP + L-Isoleucine + tRNA(Ile) <=> AMP + Diphosphate + L-Isoleucyl-tRNA(Ile) (R03656, EC 6.1.1.5). Catalysed by isoleucyl-tRNA synthetase: ileS (BG87_3125).
* L-Leucine => L-Leucyl-tRNA. ATP + L-Leucine + tRNA(Leu) <=> AMP + Diphosphate + L-Leucyl-tRNA (R03657, EC 6.1.1.4). Catalysed by leucyl-tRNA synthetase: leuS (BG87_1101).
* L-Lysine => L-Lysyl-tRNA. ATP + L-Lysine + tRNA(Lys) <=> AMP + Diphosphate + L-Lysyl-tRNA (R03658, EC 6.1.1.6). Catalysed by lysyl-tRNA synthetase, class II: lysS (BG87_1788).
* L-Methionine => L-Methionyl-tRNA. ATP + L-Methionine + tRNA(Met) <=> AMP + Diphosphate + L-Methionyl-tRNA (R03659, EC 6.1.1.10). Catalysed by methionyl-tRNA synthetase: metG (BG87_3042).
* L-Methionyl-tRNA + 10-Formyltetrahydrofolate <=> Tetrahydrofolate + N-Formylmethionyl-tRNA (R03940, EC 2.1.2.9). Catalysed by methionyl-tRNA formyltransferase: BG87_2092, fmt (BG87_409).
* L-Phenylalanine => L-Phenylalanyl-tRNA(Phe). ATP + L-Phenylalanine + tRNA(Phe) <=> AMP + Diphosphate + L-Phenylalanyl-tRNA(Phe) (R03660, EC 6.1.1.20). Catalysed by phenylalanyl-tRNA synthetase alpha chain: pheS (BG87_2485); phenylalanyl-tRNA synthetase beta chain: pheT (BG87_2484).
* L-Proline => L-Prolyl-tRNA(Pro). ATP + L-Proline + tRNA(Pro) <=> AMP + Diphosphate + L-Prolyl-tRNA(Pro) (R03661, EC 6.1.1.15). Catalysed by prolyl-tRNA synthetase: proS (BG87_1040).
* L-Serine => L-Seryl-tRNA(Ser). ATP + L-Serine + tRNA(Ser) <=> AMP + Diphosphate + L-Seryl-tRNA(Ser) (R03662, EC 6.1.1.11). Catalysed by seryl-tRNA synthetase: serS (BG87_1462).
* L-Threonine => L-Threonyl-tRNA(Thr). ATP + L-Threonine + tRNA(Thr) <=> AMP + Diphosphate + L-Threonyl-tRNA(Thr) (R03663, EC 6.1.1.3). Catalysed by threonyl-tRNA synthetase: thrS (BG87_2489).
* L-Tryptophan => L-Tryptophanyl-tRNA(Trp). ATP + L-Tryptophan + tRNA(Trp) <=> AMP + Diphosphate + L-Tryptophanyl-tRNA(Trp) (R03664, EC 6.1.1.2). Catalysed by tryptophanyl-tRNA synthetase: trpS (BG87_1809), trpS (BG87_5638).
* L-Valine => L-Valyl-tRNA(Val). ATP + L-Valine + tRNA(Val) <=> AMP + Diphosphate + L-Valyl-tRNA(Val) (R03665, EC 6.1.1.9). Catalysed by valyl-tRNA synthetase: valS (BG87_2526).
* L-Aspartate => L-Aspartyl-tRNA(Asp). tRNA(Asp) + L-Aspartate + ATP <=> L-Aspartyl-tRNA(Asp) + Diphosphate + AMP (R05577, EC 6.1.1.12). Catalysed by aspartyl-tRNA synthetase: aspS (BG87_3332).
* L-Glutamate => L-Glutamyl-tRNA(Glu). tRNA(Glu) + L-Glutamate + ATP <=> L-Glutamyl-tRNA(Glu) + Diphosphate + AMP (R05578, EC 6.1.1.17). Catalysed by glutamyl-tRNA synthetase: gltX (BG87_1893).
* L-Serine => L-Seryl-tRNA(Sec). ATP + L-Serine + tRNA(Sec) <=> AMP + Diphosphate + L-Seryl-tRNA(Sec) (R08218, EC 6.1.1.11). Catalysed by seryl-tRNA synthetase: serS.
* L-Seryl-tRNA(Sec) => L-Selenocysteinyl-tRNA(Sec). L-Seryl-tRNA(Sec) + Selenophosphoric acid <=> L-Selenocysteinyl-tRNA(Sec) + Orthophosphate (R08219, EC 2.9.1.1). Catalysed by L-seryl-tRNA(Ser) seleniumtransferase: selA (BG87_3458).

Other genes on the map:
* BG87_1898: tRNA-Asp [K14221]
* BG87_1641: tRNA Cys [K14222]
* BG87_68: tRNA Gln [K14223]
* BG87_2392: tRNA His [K14226]
* BG87_2795: tRNA-Ile [K14227]
* BG87_402: tRNA Phe [K14231]
* BG87_2475: tRNA-Pro [K14232]
* BG87_803: tRNA Trp [K14235]
* BG87_798: tRNA Tyr [K14236]

Name of this pathway: Aminoacyl-tRNA biosynthesis - Burkholderia thailandensis 2002721643
KEGG pathway bthl00970
Class: Genetic Information Processing > Translation
